Path2Models BMID000000142658: Phenylalanine, tyrosine and tryptophan biosynthesis
Organism: Rhodanobacter sp. 2APBS1
30 reactions and 22 genes.
The model assigns no subsystems; reactions are grouped by the KEGG pathway of their KEGG reaction, so a group may be only a fragment of its pathway. Arrows are two-way because the pipeline did not curate directions.

1. L-serine hydro-lyase [adding 1-C-(indol-3-yl)glycerol 3-phosphate; L-tryptophan and glyceraldehyde-3-phosphate-forming], EC 4.2.1.20
   H2O + D-glyceraldehyde 3-phosphate + L-tryptophan zwitterion ⇌ L-serine + (1S,2R)-1-C-(indol-3-yl)glycerol 3-phosphate(2-)  (intracellular)
   Genes: R2APBS1_1349 or R2APBS1_1350

2. (1S,2R)-1-C-(indol-3-yl)glycerol 3-phosphate D-glyceraldehyde-3-phosphate-lyase, EC 4.1.2.8, 4.2.1.20
   indole + D-glyceraldehyde 3-phosphate ⇌ (1S,2R)-1-C-(indol-3-yl)glycerol 3-phosphate(2-)  (intracellular)
   Genes: R2APBS1_1350

3. 1-(2-Carboxyphenylamino)-1-deoxy-D-ribulose-5-phosphate carboxy-lyase(cyclizing), EC 4.1.1.48
   H(+) + 1-(2-carboxylatophenylamino)-1-deoxy-D-ribulose 5-phosphate(3-) ⇌ CO(2) + H2O + (1S,2R)-1-C-(indol-3-yl)glycerol 3-phosphate(2-)  (intracellular)
   Genes: R2APBS1_3395

4. prephenate hydro-lyase (decarboxylating; phenylpyruvate-forming), EC 1.3.1.12, 4.2.1.51, 4.2.1.91
   H(+) + prephenate ⇌ CO(2) + H2O + keto-phenylpyruvate  (intracellular)
   Genes: R2APBS1_1614

5. L-arogenate hydro-lyase (decarboxylating; L-phenylalanine-forming), EC 4.2.1.51, 4.2.1.91
   H(+) + L-arogenate(1-) ⇌ CO(2) + H2O + L-phenylalanine  (intracellular)
   Genes: R2APBS1_1614

6. L-Phenylalanine:2-oxoglutarate aminotransferase, EC 2.6.1.1, 2.6.1.24, 2.6.1.42, 2.6.1.5, 2.6.1.57, 2.6.1.58, 2.6.1.60, 2.6.1.7, 2.6.1.9
   2-oxoglutarate + L-phenylalanine ⇌ keto-phenylpyruvate + L-glutamate  (intracellular)
   Genes: R2APBS1_3581 or R2APBS1_1366 or R2APBS1_1540

7. L-tyrosine:2-oxoglutarate aminotransferase, EC 2.6.1.1, 2.6.1.5, 2.6.1.57, 2.6.1.9
   2-oxoglutarate + L-tyrosine zwitterion ⇌ 3-(4-hydroxyphenyl)pyruvate + L-glutamate  (intracellular)
   Genes: R2APBS1_1540 or R2APBS1_1366 or R2APBS1_3581

8. L-Tyrosine:oxygen oxidoreductase (deaminating), EC 1.4.3.2
   H(+) + H2O + dioxygen + L-tyrosine zwitterion ⇌ H(+) + NH4(+) + 3-(4-hydroxyphenyl)pyruvate + hydrogen peroxide  (intracellular)
   Genes: R2APBS1_1366 or R2APBS1_1540 or R2APBS1_3581

9. L-tyrosine:pyruvate aminotransferase, EC 2.6.1.58
   pyruvate + L-tyrosine zwitterion ⇌ 3-(4-hydroxyphenyl)pyruvate + L-alanine zwitterion  (intracellular)
   Genes: R2APBS1_1366 or R2APBS1_1540 or R2APBS1_3581

10. L-phenylalanine:pyruvate aminotransferase, EC 2.6.1.58
   pyruvate + L-phenylalanine ⇌ keto-phenylpyruvate + L-alanine zwitterion  (intracellular)
   Genes: R2APBS1_1366 or R2APBS1_1540 or R2APBS1_3581

11. L-phenylalanine:NAD+ oxidoreductase (deaminating), EC 1.4.1.20, 1.4.1.9
   H2O + NAD(+) + L-phenylalanine ⇌ H(+) + NADH(2-) + NH4(+) + keto-phenylpyruvate  (intracellular)
   Genes: R2APBS1_1366 or R2APBS1_1540 or R2APBS1_3581

12. shikimate:NAD+ 3-oxidoreductase, EC 1.1.1.-, 1.1.1.25, 1.1.1.282
   H(+) + NADH(2-) + 3-Dehydroshikimate ⇌ shikimate + NAD(+)  (intracellular)
   Genes: R2APBS1_3941

13. ATP:shikimate 3-phosphotransferase, EC 2.7.1.71
   H(+) + 3-phosphoshikimate + ADP ⇌ ATP + shikimate  (intracellular)
   Genes: R2APBS1_0838

14. Shikimate:NADP+ 3-oxidoreductase, EC 1.1.1.25, 1.1.1.282
   H(+) + NADPH + 3-Dehydroshikimate ⇌ NADP(+) + shikimate  (intracellular)
   Genes: R2APBS1_3941

15. Shikimate:pyrroloquinoline-quinone 3-oxidoreductase, EC 1.1.5.8, 1.1.99.25
   3-Dehydroshikimate + pyrroloquinoline quinol(3-) ⇌ pyrroloquinoline quinone + shikimate  (intracellular)
   Genes: R2APBS1_3941

16. chorismate pyruvate-lyase (amino-accepting; anthranilate-forming), EC 4.1.3.27
   H(+) + anthranilate + H2O + pyruvate ⇌ NH4(+) + chorismate(2-)  (intracellular)
   Genes: R2APBS1_1451 or R2APBS1_3397 or R2APBS1_3429

17. 5-O-(1-Carboxyvinyl)-3-phosphoshikimate phosphate-lyase (chorismate-forming), EC 4.2.3.5
   chorismate(2-) + phosphate ⇌ 5-O-(1-carboxylatovinyl)-3-phosphonatoshikimate  (intracellular)
   Genes: R2APBS1_1341

18. Phosphoenolpyruvate:3-phosphoshikimate 5-O-(1-carboxyvinyl)-transferase, EC 2.5.1.19
   3-phosphoshikimate + phosphoenolpyruvate ⇌ 5-O-(1-carboxylatovinyl)-3-phosphonatoshikimate + phosphate  (intracellular)
   Genes: R2APBS1_1615

19. Chorismate pyruvate-lyase (amino-accepting), EC 4.1.3.27
   H(+) + anthranilate + pyruvate + L-glutamate ⇌ chorismate(2-) + L-glutamine zwitterion  (intracellular)
   Genes: R2APBS1_1451 or R2APBS1_3397 or R2APBS1_3429

20. Chorismate pyruvatemutase, EC 5.4.99.5
   chorismate(2-) ⇌ prephenate  (intracellular)
   Genes: R2APBS1_1614

21. L-arogenate:2-oxoglutarate aminotransferase, EC 2.6.1.57, 2.6.1.78
   oxaloacetate + L-arogenate(1-) ⇌ L-aspartate(1-) + prephenate  (intracellular)
   Genes: R2APBS1_3581

22. L-arogenate:2-oxoglutarate aminotransferase, EC 2.6.1.79
   2-oxoglutarate + L-arogenate(1-) ⇌ prephenate + L-glutamate  (intracellular)
   Genes: R2APBS1_3581

23. L-Phenylalanine:oxygen oxidoreductase (deaminating), EC 1.4.3.2
   H2O + dioxygen + L-phenylalanine ⇌ NH4(+) + keto-phenylpyruvate + hydrogen peroxide  (intracellular)
   Genes: R2APBS1_1366 or R2APBS1_1540 or R2APBS1_3581

24. L-Phenylalanine,tetrahydrobiopterin:oxygen oxidoreductase (4-hydroxylating), EC 1.14.16.1
   5,6,7,8-tetrahydrobiopterin + dioxygen + L-phenylalanine ⇌ H2O + D-erythro-7,8-dihydrobiopterin + L-tyrosine zwitterion  (intracellular)
   Genes: R2APBS1_0035

25. L-serine hydro-lyase (adding indole; L-tryptophan-forming), EC 4.2.1.122, 4.2.1.20
   H2O + L-tryptophan zwitterion ⇌ indole + L-serine  (intracellular)
   Genes: R2APBS1_1349 or R2APBS1_1350

26. Phosphoenolpyruvate:D-erythrose-4-phosphate C-(1-carboxyvinyl)transferase (phosphate hydrolysing, 2-carboxy-2-oxoethyl-forming), EC 2.5.1.54, 4.1.2.15
   H2O + D-erythrose 4-phosphate(2-) + phosphoenolpyruvate ⇌ 7-phospho-2-dehydro-3-deoxy-D-arabino-heptonate + phosphate  (intracellular)
   Genes: R2APBS1_1005 or R2APBS1_1140

27. 2-Dehydro-3-deoxy-D-arabino-heptonate 7-phosphate phosphate-lyase (cyclyzing), EC 4.2.3.4, 4.6.1.3
   (-)-3-dehydroquinate + phosphate ⇌ 7-phospho-2-dehydro-3-deoxy-D-arabino-heptonate  (intracellular)
   Genes: R2APBS1_0837 or R2APBS1_3641

28. N-(5-Phospho-D-ribosyl)anthranilate:pyrophosphate phosphoribosyl-transferase, EC 2.4.2.18
   anthranilate + 5-phosphoribosyl diphosphate ⇌ diphosphate(3-) + N-(5-phosphonato-beta-D-ribosyl)anthranilate  (intracellular)
   Genes: R2APBS1_3396

29. N-(5-Phospho-beta-D-ribosyl)anthranilate ketol-isomerase, EC 5.3.1.24
   N-(5-phosphonato-beta-D-ribosyl)anthranilate ⇌ 1-(2-carboxylatophenylamino)-1-deoxy-D-ribulose 5-phosphate(3-)  (intracellular)
   Genes: R2APBS1_1347

30. 3-Dehydroquinate hydro-lyase, EC 4.2.1.10
   H2O + 3-Dehydroshikimate ⇌ (-)-3-dehydroquinate  (intracellular)
   Genes: R2APBS1_0341

Genes: R2APBS1_1349, R2APBS1_1350, R2APBS1_1540, R2APBS1_1366, R2APBS1_3581, R2APBS1_0035, R2APBS1_1005, R2APBS1_1140, R2APBS1_1341, R2APBS1_3395, R2APBS1_1347, R2APBS1_3396, R2APBS1_1451, R2APBS1_3397, R2APBS1_3429, R2APBS1_1614, R2APBS1_1615, R2APBS1_0838, R2APBS1_3941, R2APBS1_0341, R2APBS1_0837, R2APBS1_3641